De Novo Triacylglycerol Biosynthesis TG(20:0/i-12:0/i-19:0) (SMP0034094, PW034996)

Organism: Homo sapiens
Category: Metabolite Pathway / Metabolic

Steps
1. NADH + Dihydroxyacetone phosphate + Hydrogen Ion => NAD + Glycerol 3-phosphate; enzyme: Glycerol-3-phosphate dehydrogenase [NAD(+)], cytoplasmic (GPD1)
2. Eicosanoyl-CoA + Glycerol 3-phosphate => Coenzyme A + LPA(20:0/0:0); enzyme: Glycerol-3-phosphate acyltransferase 1, mitochondrial (GPAM)
3. LPA(20:0/0:0) + Isododecanoyl-CoA => Coenzyme A + PA(20:0/i-12:0); enzyme: 1-acyl-sn-glycerol-3-phosphate acyltransferase alpha (AGPAT1)
4. Water + PA(20:0/i-12:0) => DG(20:0/i-12:0/0:0) + Phosphate; enzyme: Phosphatidate phosphatase LPIN1 (LPIN1)
5. DG(20:0/i-12:0/0:0) + Isononadecanoyl-CoA => Coenzyme A + TG(20:0/i-12:0/i-19:0); enzyme: Diacylglycerol O-acyltransferase 1 (DGAT1)

Linked pathways
Glycolysis via Dihydroxyacetone phosphate

Proteins
Glycerol-3-phosphate acyltransferase 1, mitochondrial (GPAM, Q9HCL2); Glycerol-3-phosphate dehydrogenase [NAD(+)], cytoplasmic (GPD1, P21695); 1-acyl-sn-glycerol-3-phosphate acyltransferase alpha (AGPAT1, Q99943); Diacylglycerol O-acyltransferase 1 (DGAT1, O75907); Phosphatidate phosphatase LPIN1 (LPIN1, Q14693)

Metabolites
Coenzyme A; DG(20:0/i-12:0/0:0); Dihydroxyacetone phosphate; Eicosanoyl-CoA; Glycerol 3-phosphate; Hydrogen Ion; Isododecanoyl-CoA; Isononadecanoyl-CoA; LPA(20:0/0:0); NAD; NADH; PA(20:0/i-12:0); Phosphate; TG(20:0/i-12:0/i-19:0); Water

Description
A triglyceride (TG, triacylglycerol, TAG, or triacylglyceride) is an ester derived from glycerol and three fatty acids. Triglycerides are the main constituents of body fat in humans and other animals, as well as vegetable fat. They are also present in the blood to enable the bidirectional transference of adipose fat and blood glucose from the liver, and are a major component of human skin oils. (Wikipedia) De novo biosynthesis of triglycerides is also known as the phosphatidic acid pathway, and it is mainly associated with the liver and adipose tissue. All membrane-localized enzymes are coloured dark green in the image. First, dihydroxyacetone phosphate (or glycerone phosphate) from glycolysis is used by the cytosolic enzyme glycerol-3-phosphate dehydrogenase [NAD(+)] to synthesize sn-glycerol 3-phosphate. Second, the mitochondrial outer membrane enzyme glycerol-3-phosphate acyltransferase esterifies an acyl-group to the sn-1 position of sn-glycerol 3-phosphate to form 1-acyl-sn-glycerol 3-phosphate (lysophosphatidic acid or LPA). The next three steps are localized to the endoplasmic reticulum membrane. The enzyme 1-acyl-sn-glycerol-3-phosphate acyltransferase converts LPA into phosphatidic acid (1,2-diacyl-sn-glycerol 3-phosphate) by esterifying an acyl-group to the sn-2 position of the glycerol backbone. Next, magnesium-dependent phosphatidate phosphatase catalyzes the conversion of phosphatidic acid into diacylglycerol. Last, the enzyme diacylglycerol O-acyltransferase synthesizes triacylglycerol from diacylglycerol and a fatty acyl-CoA.

References
PMID 18238778, PMID 21873652, PMID 16214399, PMID 8944226, PMID 24549054, PMID 7772607, PMID 14702039, PMID 17974005